One subsystem of Path2Models BMID000000140435, a genome-scale metabolic model of Pseudomonas putida (strain F1 / ATCC 700007): 3 reactions and 6 genes.
The model assigns no subsystems; reactions are grouped by the KEGG pathway of their KEGG reaction, so a group may be only a fragment of its pathway. Arrows are two-way because the pipeline did not curate directions.

1. Protocatechuate:oxygen 3,4-oxidoreductase (decyclizing), EC 1.13.11.3
   2 H(+) + 3-carboxy-cis,cis-muconate(3-) <=> 3,4-dihydroxybenzoate + dioxygen  (intracellular)
   Genes: Pput_4517 or Pput_4518 or MetaCyc_GI26_4601_MONOMER or MetaCyc_GI26_4600_MONOMER

2. Protocatechuate:oxygen 4,5-oxidoreductase (decyclizing), EC 1.13.11.8
   H(+) + 4-Carboxy-2-hydroxymuconate semialdehyde <=> 3,4-dihydroxybenzoate + dioxygen  (intracellular)
   Genes: MetaCyc_GI26_3248_MONOMER

3. 1,2-dihydrophthalic acid:NAD+ oxidoreductase, EC 1.3.1.19
   H(+) + NADH(2-) + phthalate(2-) <=> NAD(+) + 1,2-Dihydrophthalic acid  (intracellular)
   Genes: Pput_2877

Genes: Pput_4517, Pput_4518, MetaCyc_GI26_4601_MONOMER, MetaCyc_GI26_4600_MONOMER, Pput_2877, MetaCyc_GI26_3248_MONOMER

Subsystem: Polycyclic aromatic hydrocarbon degradation